De Novo Triacylglycerol Biosynthesis TG(8:0/a-17:0/15:0) (SMP0145843)

Organism: Mus musculus
Category: Metabolite Pathway / Metabolic

Summary
A triglyceride (TG, triacylglycerol, TAG, or triacylglyceride) is an ester derived from glycerol and three fatty acids. Triglycerides are the main constituents of body fat in humans and other animals, as well as vegetable fat. They are also present in the blood to enable the bidirectional transference of adipose fat and blood glucose from the liver, and are a major component of human skin oils. (Wikipedia) De novo biosynthesis of triglycerides is also known as the phosphatidic acid pathway, and it is mainly associated with the liver and adipose tissue. All membrane-localized enzymes are coloured dark green in the image. First, dihydroxyacetone phosphate (or glycerone phosphate) from glycolysis is used by the cytosolic enzyme glycerol-3-phosphate dehydrogenase [NAD(+)] to synthesize sn-glycerol 3-phosphate. Second, the mitochondrial outer membrane enzyme glycerol-3-phosphate acyltransferase esterifies an acyl-group to the sn-1 position of sn-glycerol 3-phosphate to form 1-acyl-sn-glycerol 3-phosphate (lysophosphatidic acid or LPA). The next three steps are localized to the endoplasmic reticulum membrane. The enzyme 1-acyl-sn-glycerol-3-phosphate acyltransferase converts LPA into phosphatidic acid (1,2-diacyl-sn-glycerol 3-phosphate) by esterifying an acyl-group to the sn-2 position of the glycerol backbone. Next, magnesium-dependent phosphatidate phosphatase catalyzes the conversion of phosphatidic acid into diacylglycerol. Last, the enzyme diacylglycerol O-acyltransferase synthesizes triacylglycerol from diacylglycerol and a fatty acyl-CoA.

Reactions among these elements
1. Dihydroxyacetone phosphate + NADH => Glycerol 3-phosphate + NAD; catalyst: Glycerol-3-phosphate dehydrogenase [NAD(+)], cytoplasmic (Gpd1)
2. Octanoyl-CoA + Glycerol 3-phosphate => Coenzyme A + LysoPA(8:0/0:0); catalyst: Glycerol-3-phosphate acyltransferase (Gpam)
3. LysoPA(8:0/0:0) + Anteisoheptadecanoyl-CoA => Coenzyme A + PA(8:0/a-17:0); catalyst: 1-Acyl-sn-glycerol-3-phosphate acyltransferase (Agpat2)
4. PA(8:0/a-17:0) + Water => DG(8:0/a-17:0/0:0) + Phosphate; catalyst: Phosphatidate phosphatase (Lpin1)
5. DG(8:0/a-17:0/0:0) + Pentadecanoyl-CoA => TG(8:0/a-17:0/15:0) + Coenzyme A; catalyst: Diacylglycerol O-acyltransferase

Proteins
Glycerol-3-phosphate dehydrogenase [NAD(+)], cytoplasmic (Gpd1, P13707)

Metabolites
Anteisoheptadecanoyl-CoA; Coenzyme A; DG(8:0/a-17:0/0:0); Dihydroxyacetone phosphate; Glycerol 3-phosphate; Hydrogen Ion; LysoPA(8:0/0:0); NAD; NADH; Octanoyl-CoA; PA(8:0/a-17:0); Pentadecanoyl-CoA; Phosphate; TG(8:0/a-17:0/15:0); Water

References
PMID 3027100, PMID 3755721, PMID 3015943, PMID 1721057, PMID 16682971, PMID 16141072, PMID 9299423, PMID 14656967, PMID 15367102, PMID 11792863, PMID 11138012, PMID 9789033